OptFlux repository model iAF1260: Murein Recycling
Organism: Escherichia coli str. K-12 substr. MG1655
38 reactions and 28 genes.

1. D alanine D alanine dipeptidase (ALAALAD), EC 3.4.17.14
   D Alanyl D alanine + H2O → 2 D Alanine  (cytosol)
   Genes: ddpX [b1488]

2. murein D D endopeptidase murein3px4p periplasm (MDDEP2pp)
   H2O + two disacharide linked murein units tripeptide crosslinked tetrapeptide A2pm D ala middle of chain → two linked disacharide tetrapeptide and tripeptide murein units uncrosslinked middle of chain  (periplasm)
   Genes: dacB [b3182] or mepA [b2328] or pbpG [b2134]

3. murein lytic transglycosylase murein4p3p periplasm (MLTGY2pp)
   two linked disacharide tetrapeptide and tripeptide murein units uncrosslinked middle of chain → N Acetyl D glucosamine anhydrous N Acetylmuramyl tripeptide + N Acetyl D glucosamine anhydrous N Acetylmuramyl tetrapeptide  (periplasm)
   Genes: slt [b4392] or mltA [b2813] or mltB [b2701] or emtA [b1193] or mltC [b2963]

4. N Acetyl D glucosamine anhydrous N Acetylmuramyl tripeptide amidase periplasm (AGM3PApp)
   N Acetyl D glucosamine anhydrous N Acetylmuramyl tripeptide + H2O → L alanine D glutamate meso 2 6 diaminoheptanedioate + N Acetyl D glucosamine anhydrous N Acetylmuramic acid  (periplasm)
   Genes: amiB [b4169] or amiA [b2435] or amiC [b2817]

5. tripeptide LalaDgluMdap transport via ABC system periplasm (3PEPTabcpp)
   ATP [cytosol] + H2O [cytosol] + L alanine D glutamate meso 2 6 diaminoheptanedioate [periplasm] → L alanine D glutamate meso 2 6 diaminoheptanedioate [cytosol] + ADP [cytosol] + H [cytosol] + Phosphate [cytosol]
   Genes: mppA [b1329] and oppB [b1244] and oppC [b1245] and oppD [b1246] and oppF [b1247]

6. L alanyl gamma D glutamyl meso diaminopimelate hydrolase (LADGMDH)
   L alanine D glutamate meso 2 6 diaminoheptanedioate + H2O → meso 2 6 Diaminoheptanedioate + L alanine D glutamate  (cytosol)
   Genes: mpaA [b1326]

7. L alanyl gamma glutamate epimerase (ALAGLUE), EC 5.1.1.20
   L alanine D glutamate ⇌ L alanine L glutamate  (cytosol)
   Genes: ycjG [b1325]

8. L alanyl gamma L glutamate peptidase (LALGP), EC 3.4.13.18
   L alanine L glutamate + H2O → L Alanine + L Glutamate  (cytosol)
   Genes: pepD [b0237]

9. UDP N acetylmuramateL alanyl gamma D glutamyl meso diaminopimelate ligase (UM3PL)
   L alanine D glutamate meso 2 6 diaminoheptanedioate + ATP + UDP N acetylmuramate → ADP + H + Phosphate + UDP N acetylmuramoyl L alanyl D gamma glutamyl meso 2 6 diaminopimelate  (cytosol)
   Genes: mpl [b4233]

10. GlcNAc anhMurNAc transport in via proton symport periplasm (AGMt2pp)
   N Acetyl D glucosamine anhydrous N Acetylmuramic acid [periplasm] + H [periplasm] → N Acetyl D glucosamine anhydrous N Acetylmuramic acid [cytosol] + H [cytosol]
   Genes: ampG [b0433]

11. N Acetyl D glucosamine anhydrous N Acetylmuramyl beta 1 4 N acetylglucosaminidase (AGMH)
   N Acetyl D glucosamine anhydrous N Acetylmuramic acid + H2O → N Acetyl D glucosamine + 1 6 anhydrous N Acetylmuramate  (cytosol)
   Genes: nagZ [b1107]

12. N acetylglucosamine kinase (ACGAMK), EC 2.7.1.59
   N Acetyl D glucosamine + ATP → N Acetyl D glucosamine 6 phosphate + ADP + H  (cytosol)
   Genes: nagK [b1119]

13. 1 6 anhydrous N Acetylmuramate kinase (ANHMK)
   1 6 anhydrous N Acetylmuramate + ATP + H2O → N acetylmuramate 6 phosphate + ADP + H  (cytosol)
   Genes: anmK [b1640]

14. GlcNAc anhMurNAc tripeptide transport in via proton symport periplasm (AGM3Pt2pp)
   N Acetyl D glucosamine anhydrous N Acetylmuramyl tripeptide [periplasm] + H [periplasm] → N Acetyl D glucosamine anhydrous N Acetylmuramyl tripeptide [cytosol] + H [cytosol]
   Genes: ampG [b0433]

15. N Acetyl D glucosamine anhydrous N Acetylmuramyl tripeptide amidase (AGM3PA)
   N Acetyl D glucosamine anhydrous N Acetylmuramyl tripeptide + H2O → L alanine D glutamate meso 2 6 diaminoheptanedioate + N Acetyl D glucosamine anhydrous N Acetylmuramic acid  (cytosol)
   Genes: ampD [b0110]

16. N Acetyl D glucosamine anhydrous N Acetylmuramyl tripeptide beta 1 4 N acetylglucosaminidase (AGM3PH)
   N Acetyl D glucosamine anhydrous N Acetylmuramyl tripeptide + H2O → N Acetyl D glucosamine + 1 6 anhydrous N Acetylmuramyl tripeptide  (cytosol)
   Genes: nagZ [b1107]

17. anhydrous N Acetylmuramyl tripeptide amidase (AM3PA)
   1 6 anhydrous N Acetylmuramyl tripeptide + H2O → L alanine D glutamate meso 2 6 diaminoheptanedioate + 1 6 anhydrous N Acetylmuramate  (cytosol)
   Genes: ampD [b0110]

18. N Acetyl D glucosamine anhydrous N Acetylmuramyl tetrapeptide amidase periplasm (AGM4PApp)
   N Acetyl D glucosamine anhydrous N Acetylmuramyl tetrapeptide + H2O → L alanine D glutamate meso 2 6 diaminoheptanedioate D alanine + N Acetyl D glucosamine anhydrous N Acetylmuramic acid  (periplasm)
   Genes: amiC [b2817] or amiB [b4169] or amiA [b2435]

19. tetrapeptide L D carboxypeptidase periplasm (4PCPpp)
   L alanine D glutamate meso 2 6 diaminoheptanedioate D alanine + H2O → L alanine D glutamate meso 2 6 diaminoheptanedioate + D Alanine  (periplasm)

20. tetrapeptide LalaDgluMdapDala transport via ABC system periplasm (4PEPTabcpp)
   ATP [cytosol] + H2O [cytosol] + L alanine D glutamate meso 2 6 diaminoheptanedioate D alanine [periplasm] → L alanine D glutamate meso 2 6 diaminoheptanedioate D alanine [cytosol] + ADP [cytosol] + H [cytosol] + Phosphate [cytosol]
   Genes: oppA [b1243] and oppB [b1244] and oppC [b1245] and oppD [b1246] and oppF [b1247]

21. tetrapeptide L D carboxypeptidase (4PCP)
   L alanine D glutamate meso 2 6 diaminoheptanedioate D alanine + H2O → L alanine D glutamate meso 2 6 diaminoheptanedioate + D Alanine  (cytosol)
   Genes: ldcA [b1192]

22. UDP N acetylmuramateL alanyl gamma D glutamyl meso diaminopimelate D alanine ligase (UM4PL)
   L alanine D glutamate meso 2 6 diaminoheptanedioate D alanine + ATP + UDP N acetylmuramate → ADP + H + Phosphate + UDP N acetylmuramoyl L alanyl D gamma glutamyl meso 2 6 diaminopimelate D alanine  (cytosol)
   Genes: mpl [b4233]

23. UDP N acetylmuramoyl L alanyl D gamma glutamyl meso 2 6 diaminopimelate D alanine L D carboxypeptidase (UM4PCP)
   H2O + UDP N acetylmuramoyl L alanyl D gamma glutamyl meso 2 6 diaminopimelate D alanine → D Alanine + UDP N acetylmuramoyl L alanyl D gamma glutamyl meso 2 6 diaminopimelate  (cytosol)
   Genes: ldcA [b1192]

24. N Acetyl D glucosamine anhydrous N Acetylmuramyl tetrapeptide L D carboxypeptidase periplasmic (AGM4PCPpp)
   N Acetyl D glucosamine anhydrous N Acetylmuramyl tetrapeptide + H2O → D Alanine + N Acetyl D glucosamine anhydrous N Acetylmuramyl tripeptide  (periplasm)

25. GlcNAc anhMurNAc tetrapeptide transport in via proton symport periplasm (AGM4Pt2pp)
   N Acetyl D glucosamine anhydrous N Acetylmuramyl tetrapeptide [periplasm] + H [periplasm] → N Acetyl D glucosamine anhydrous N Acetylmuramyl tetrapeptide [cytosol] + H [cytosol]
   Genes: ampG [b0433]

26. N Acetyl D glucosamine anhydrous N Acetylmuramyl tetrapeptide amidase (AGM4PA)
   N Acetyl D glucosamine anhydrous N Acetylmuramyl tetrapeptide + H2O → L alanine D glutamate meso 2 6 diaminoheptanedioate D alanine + N Acetyl D glucosamine anhydrous N Acetylmuramic acid  (cytosol)
   Genes: ampD [b0110]

27. N Acetyl D glucosamine anhydrous N Acetylmuramyl tetrapeptide L D carboxypeptidase (AGM4PCP)
   N Acetyl D glucosamine anhydrous N Acetylmuramyl tetrapeptide + H2O → D Alanine + N Acetyl D glucosamine anhydrous N Acetylmuramyl tripeptide  (cytosol)
   Genes: ldcA [b1192]

28. N Acetyl D glucosamine anhydrous N Acetylmuramyl tetrapeptide beta 1 4 N acetylglucosaminidase (AGM4PH)
   N Acetyl D glucosamine anhydrous N Acetylmuramyl tetrapeptide + H2O → N Acetyl D glucosamine + 1 6 anhydrous N Acetylmuramyl tetrapeptide  (cytosol)
   Genes: nagZ [b1107]

29. anhydrous N Acetylmuramyl tetrapeptide amidase (AM4PA)
   1 6 anhydrous N Acetylmuramyl tetrapeptide + H2O → L alanine D glutamate meso 2 6 diaminoheptanedioate D alanine + 1 6 anhydrous N Acetylmuramate  (cytosol)
   Genes: ampD [b0110]

30. anhydrous N Acetylmuramyl tetrapeptide L D carboxypeptidase (AM4PCP)
   1 6 anhydrous N Acetylmuramyl tetrapeptide + H2O → D Alanine + 1 6 anhydrous N Acetylmuramyl tripeptide  (cytosol)
   Genes: ldcA [b1192]

31. murein D D endopeptidase murein5px4p periplasm (MDDEP3pp)
   H2O + two disacharide linked murein units pentapeptide crosslinked tetrapeptide A2pm D ala middle of chain → two linked disacharide pentapeptide and tetrapeptide murein units uncrosslinked middle of chain  (periplasm)
   Genes: dacB [b3182] or mepA [b2328] or pbpG [b2134]

32. murein D D endopeptidase murein4px4px4p periplasm (MDDEP4pp)
   H2O + three disacharide linked murein units tetrapeptide crosslinked tetrapeptide A2pm D ala tetrapeptide corsslinked tetrapeptide A2pm D ala middle of chain → three disacharide linked murein units tetrapeptide crosslinked tetrapeptide A2pm D ala one uncrosslinked tetrapaptide middle of chain  (periplasm)
   Genes: dacB [b3182] or mepA [b2328] or pbpG [b2134]

33. murein lytic transglycosylase murein4px4p4p periplasm (MLTGY4pp)
   three disacharide linked murein units tetrapeptide crosslinked tetrapeptide A2pm D ala one uncrosslinked tetrapaptide middle of chain → N Acetyl D glucosamine anhydrous N Acetylmuramyl tetrapeptide + two disacharide linked murein units tetrapeptide corsslinked tetrapeptide A2pm D ala middle of chain  (periplasm)
   Genes: slt [b4392] or mltA [b2813] or mltB [b2701] or emtA [b1193] or mltC [b2963]

34. murein D D endopeptidase murein4px4p periplasm (MDDEP1pp)
   H2O + two disacharide linked murein units tetrapeptide corsslinked tetrapeptide A2pm D ala middle of chain → two linked disacharide tetrapeptide murein units uncrosslinked middle of chain  (periplasm)
   Genes: dacB [b3182] or mepA [b2328] or pbpG [b2134]

35. murein lytic transglycosylase murein4p4p periplasm (MLTGY1pp)
   two linked disacharide tetrapeptide murein units uncrosslinked middle of chain → 2 N Acetyl D glucosamine anhydrous N Acetylmuramyl tetrapeptide  (periplasm)
   Genes: slt [b4392] or mltA [b2813] or mltB [b2701] or emtA [b1193] or mltC [b2963]

36. murein L D endopeptidase murein3px3p periplasm (MLDEP1pp)
   H2O + two disacharide linked murein units tripeptide crosslinked tripeptide A2pm A2pm middle of chain → two linked disacharide tripeptide murein units uncrosslinked middle of chain  (periplasm)

37. murein lytic transglycosylase murein3p3p periplasm (MLTGY3pp)
   two linked disacharide tripeptide murein units uncrosslinked middle of chain → 2 N Acetyl D glucosamine anhydrous N Acetylmuramyl tripeptide  (periplasm)
   Genes: slt [b4392] or mltA [b2813] or mltB [b2701] or emtA [b1193] or mltC [b2963]

38. murein L D endopeptidase murein5px3p periplasm (MLDEP2pp)
   H2O + two disacharide linked murein units pentapeptide corsslinked tripeptide A2pm A2pm middle of chain → two linked disacharide pentapeptide and tripeptide murein units uncrosslinked middle of chain  (periplasm)

Genes: mppA, oppB, oppC, oppD, oppF, ldcA, oppA, nagK, ampD, amiB, amiA, amiC, nagZ, ampG, ddpX, ycjG, anmK, mpaA, pepD, dacB, mepA, pbpG, slt, mltA, mltB, emtA, mltC, mpl